Pathway: Arginine biosynthesis - Pteropus vampyrus (Indian flying fox)
KEGG pathway pgig00220
Organism: Pteropus vampyrus (Indian flying fox) (Eukaryotes > Animals > Mammals > Chiroptera)
Genes are placed on KEGG's reference pathway by orthology. The organism may not use every step.
Class: Metabolism > Amino acid metabolism

[Urea cycle (module M00029, complete in this genome)]
(1) Ammonia => Carbamoyl phosphate. 2 ATP + Ammonia + CO2 + H2O <=> 2 ADP + Orthophosphate + Carbamoyl phosphate (R00149, EC 6.3.4.16). Catalysed by carbamoyl-phosphate synthase (ammonia): CPS1 (120587605).
(2) Carbamoyl phosphate + L-Ornithine => L-Citrulline. Carbamoyl phosphate + L-Ornithine <=> Orthophosphate + L-Citrulline (R01398, EC 2.1.3.3). Catalysed by ornithine carbamoyltransferase: OTC (120622558).
(3) L-Citrulline + L-Aspartate => N-(L-Arginino)succinate. ATP + L-Citrulline + L-Aspartate <=> AMP + Diphosphate + N-(L-Arginino)succinate (R01954, EC 6.3.4.5). Catalysed by argininosuccinate synthase: ASS1 (120602708).
(4) N-(L-Arginino)succinate => L-Arginine + Fumarate. N-(L-Arginino)succinate <=> Fumarate + L-Arginine (R01086, EC 4.3.2.1). Catalysed by argininosuccinate lyase: ASL (120591797).
(5) L-Arginine => L-Ornithine + Urea. L-Arginine + H2O <=> L-Ornithine + Urea (R00551, EC 3.5.3.1). Catalysed by arginase: ARG1 (120592327), ARG2 (120612765).

[Ornithine-ammonia cycle (module M00978, partly present)]
(1) Ammonia => L-Glutamine. ATP + L-Glutamate + Ammonia <=> ADP + Orthophosphate + L-Glutamine (R00253, EC 6.3.1.2). Catalysed by glutamine synthetase: GLUL (120617588).
(2) L-Glutamine => Carbamoyl phosphate. 2 ATP + L-Glutamine + HCO3- + H2O <=> 2 ADP + Orthophosphate + L-Glutamate + Carbamoyl phosphate (R00575, EC 6.3.5.5). Catalysed by carbamoyl-phosphate synthase / aspartate carbamoyltransferase / dihydroorotase: CAD (120621846).
(3) Carbamoyl phosphate => L-Citrulline. Reaction R01398 (OTC), as in step 2 of module M00029.
(4) L-Citrulline => N-(L-Arginino)succinate. Reaction R01954 (ASS1), as in step 3 of module M00029.
(5) N-(L-Arginino)succinate => L-Arginine. Reaction R01086 (ASL), as in step 4 of module M00029.
(6) L-Arginine => CO2 + Ammonia. Reaction R13308. No gene is listed for this step.

[Further reactions]
- L-Glutamate => N-Acetyl-L-glutamate. Acetyl-CoA + L-Glutamate <=> CoA + N-Acetyl-L-glutamate (R00259, EC 2.3.1.1). Catalysed by N-acetylglutamate synthase: NAGS (120589203).
- N-Acetylornithine => L-Ornithine. N-Acetylornithine + H2O <=> Acetate + L-Ornithine (R00669, EC 3.5.1.14). Catalysed by aminoacylase: ACY1 (120582410).
- L-Glutamate <=> Ammonia. L-Glutamate + NAD+ + H2O <=> 2-Oxoglutarate + Ammonia + NADH + H+ (R00243, EC 1.4.1.3). Catalysed by glutamate dehydrogenase (NAD(P)+): GLUD1 (120609625).
- L-Glutamate <=> Ammonia. L-Glutamate + NADP+ + H2O <=> 2-Oxoglutarate + Ammonia + NADPH + H+ (R00248, EC 1.4.1.3). Catalysed by glutamate dehydrogenase (NAD(P)+): GLUD1.
- L-Arginine <=> L-Citrulline. 2 L-Arginine + 4 Oxygen + 3 NADPH + 3 H+ <=> 2 Nitric oxide + 2 L-Citrulline + 3 NADP+ + 4 H2O (R00557, EC 1.14.13.39). Catalysed by nitric-oxide synthase, brain: NOS1 (120606760); nitric-oxide synthase, inducible: NOS2 (120620943); nitric-oxide synthase, endothelial: NOS3 (120601518).
- L-Glutamine => Ammonia. L-Glutamine + H2O <=> L-Glutamate + Ammonia (R00256, EC 3.5.1.2, 6.3.5.5). Catalysed by glutaminase: GLS (120587474), GLS2 (120604906); carbamoyl-phosphate synthase / aspartate carbamoyltransferase / dihydroorotase: CAD.
- 2-Oxoglutarate => L-Glutamate. L-Alanine + 2-Oxoglutarate <=> Pyruvate + L-Glutamate (R00258, EC 2.6.1.2). Catalysed by alanine transaminase: GPT (120588845), GPT2 (120617230).
- 2-Oxoglutarate => L-Glutamate. L-Aspartate + 2-Oxoglutarate <=> Oxaloacetate + L-Glutamate (R00355, EC 2.6.1.1). Catalysed by aspartate aminotransferase, cytoplasmic: GOT1L1 (120595601), GOT1 (120609222); aspartate aminotransferase, mitochondrial: GOT2 (120623009).

[Modules complete in this genome]
- Urea cycle (M00029)
- Arginine biosynthesis, ornithine => arginine (M00844)
